D-Glutamine and D-glutamate metabolism in Lactiplantibacillus plantarum
Subsystem of Lactobacillus plantarum strain K35 (Tjmoutinho/Lactobacillus), a genome-scale metabolic model of Lactiplantibacillus plantarum. It holds 3 reactions and 3 genes.
The model file names no subsystems; reactions are grouped by the subsystem or pathway that their identifiers have in BiGG, VMH, KEGG or MetaCyc, so a group may be only a fragment of its pathway.

- L-Glutamate <=> D-Glutamate in the cytosol. glutamate racemase (EC 5.1.1.3), encoded by 1590_._326_._peg_._1580 or 1590_._326_._peg_._3480.
- ATP + D-Glutamate + UDP-N-acetylmuramoyl-L-alanine => ADP + Phosphate + H+ + UDP-N-acetylmuramoyl-L-alanyl-D-glutamate in the cytosol. UDP-N-acetylmuramoyl-L-alanine:D-glutamate ligase(ADP-forming) (EC 6.3.2.9), encoded by 1590_._326_._peg_._3490.
- ATP + L-Alanine + UDP-MurNAc => ADP + Phosphate + H+ + UDP-N-acetylmuramoyl-L-alanine in the cytosol. UDP-N-acetylmuramate:L-alanine ligase (ADP-forming) (EC 6.3.2.8), no gene assigned.

Genes: 1590_._326_._peg_._3490, 1590_._326_._peg_._1580, 1590_._326_._peg_._3480